ecModel_batch (SysBioChalmers/EnzymeConstrained_humanModels): Arachidonic acid metabolism (part 1 of 3)
Organism: Homo sapiens
550 reactions and 56 genes.

- arachidonate + H+ + NADPH + O2 → pmet_HMR_0931 in the cytosol. (arm), encoded by CYP2D6 or CYP3A5 or CYP1B1 or CYP2S1 or CYP4F12 or CYP2B6.
- 2.1786e-05 prot_P10635 [extracellular] + pmet_HMR_0931 [cytosol] → 7-HETE [cytosol] + H2O [cytosol] + NADP+ [cytosol]. (No1), encoded by CYP2D6.
- 2.1786e-05 prot_P20815 [extracellular] + pmet_HMR_0931 [cytosol] → 7-HETE [cytosol] + H2O [cytosol] + NADP+ [cytosol]. (No2), encoded by CYP3A5.
- 2.1786e-05 prot_Q16678 [extracellular] + pmet_HMR_0931 [cytosol] → 7-HETE [cytosol] + H2O [cytosol] + NADP+ [cytosol]. (No3), encoded by CYP1B1.
- 2.1786e-05 prot_Q96SQ9 [extracellular] + pmet_HMR_0931 [cytosol] → 7-HETE [cytosol] + H2O [cytosol] + NADP+ [cytosol]. (No4), encoded by CYP2S1.
- 2.1786e-05 prot_Q9HCS2 [extracellular] + pmet_HMR_0931 [cytosol] → 7-HETE [cytosol] + H2O [cytosol] + NADP+ [cytosol]. (No5), encoded by CYP4F12.
- 1.177e-05 prot_P20813 [extracellular] + pmet_HMR_0931 [cytosol] → 7-HETE [cytosol] + H2O [cytosol] + NADP+ [cytosol]. (No6), encoded by CYP2B6.
- arachidonate + H+ + NADPH + O2 → pmet_HMR_0932 in the cytosol. (arm), encoded by CYP2D6 or CYP3A5 or CYP1B1 or CYP2S1 or CYP4F12 or CYP2B6.
- 2.1786e-05 prot_P10635 [extracellular] + pmet_HMR_0932 [cytosol] → 8-HETE [cytosol] + H2O [cytosol] + NADP+ [cytosol]. (No1), encoded by CYP2D6.
- 2.1786e-05 prot_P20815 [extracellular] + pmet_HMR_0932 [cytosol] → 8-HETE [cytosol] + H2O [cytosol] + NADP+ [cytosol]. (No2), encoded by CYP3A5.
- 2.1786e-05 prot_Q16678 [extracellular] + pmet_HMR_0932 [cytosol] → 8-HETE [cytosol] + H2O [cytosol] + NADP+ [cytosol]. (No3), encoded by CYP1B1.
- 2.1786e-05 prot_Q96SQ9 [extracellular] + pmet_HMR_0932 [cytosol] → 8-HETE [cytosol] + H2O [cytosol] + NADP+ [cytosol]. (No4), encoded by CYP2S1.
- 2.1786e-05 prot_Q9HCS2 [extracellular] + pmet_HMR_0932 [cytosol] → 8-HETE [cytosol] + H2O [cytosol] + NADP+ [cytosol]. (No5), encoded by CYP4F12.
- 1.177e-05 prot_P20813 [extracellular] + pmet_HMR_0932 [cytosol] → 8-HETE [cytosol] + H2O [cytosol] + NADP+ [cytosol]. (No6), encoded by CYP2B6.
- arachidonate + H+ + NADPH + O2 → pmet_HMR_0933 in the cytosol. (arm), encoded by CYP2D6 or CYP3A5 or CYP1B1 or CYP2S1 or CYP4F12 or CYP2B6.
- 2.1786e-05 prot_P10635 [extracellular] + pmet_HMR_0933 [cytosol] → 9-HETE [cytosol] + H2O [cytosol] + NADP+ [cytosol]. (No1), encoded by CYP2D6.
- 2.1786e-05 prot_P20815 [extracellular] + pmet_HMR_0933 [cytosol] → 9-HETE [cytosol] + H2O [cytosol] + NADP+ [cytosol]. (No2), encoded by CYP3A5.
- 2.1786e-05 prot_Q16678 [extracellular] + pmet_HMR_0933 [cytosol] → 9-HETE [cytosol] + H2O [cytosol] + NADP+ [cytosol]. (No3), encoded by CYP1B1.
- 2.1786e-05 prot_Q96SQ9 [extracellular] + pmet_HMR_0933 [cytosol] → 9-HETE [cytosol] + H2O [cytosol] + NADP+ [cytosol]. (No4), encoded by CYP2S1.
- 2.1786e-05 prot_Q9HCS2 [extracellular] + pmet_HMR_0933 [cytosol] → 9-HETE [cytosol] + H2O [cytosol] + NADP+ [cytosol]. (No5), encoded by CYP4F12.
- 1.177e-05 prot_P20813 [extracellular] + pmet_HMR_0933 [cytosol] → 9-HETE [cytosol] + H2O [cytosol] + NADP+ [cytosol]. (No6), encoded by CYP2B6.
- arachidonate + H+ + NADPH + O2 → pmet_HMR_0934 in the cytosol. (arm), encoded by CYP2D6 or CYP3A5 or CYP1B1 or CYP2S1 or CYP4F12 or CYP2B6.
- 2.1786e-05 prot_P10635 [extracellular] + pmet_HMR_0934 [cytosol] → 10-HETE [cytosol] + H2O [cytosol] + NADP+ [cytosol]. (No1), encoded by CYP2D6.
- 2.1786e-05 prot_P20815 [extracellular] + pmet_HMR_0934 [cytosol] → 10-HETE [cytosol] + H2O [cytosol] + NADP+ [cytosol]. (No2), encoded by CYP3A5.
- 2.1786e-05 prot_Q16678 [extracellular] + pmet_HMR_0934 [cytosol] → 10-HETE [cytosol] + H2O [cytosol] + NADP+ [cytosol]. (No3), encoded by CYP1B1.
- 2.1786e-05 prot_Q96SQ9 [extracellular] + pmet_HMR_0934 [cytosol] → 10-HETE [cytosol] + H2O [cytosol] + NADP+ [cytosol]. (No4), encoded by CYP2S1.
- 2.1786e-05 prot_Q9HCS2 [extracellular] + pmet_HMR_0934 [cytosol] → 10-HETE [cytosol] + H2O [cytosol] + NADP+ [cytosol]. (No5), encoded by CYP4F12.
- 1.177e-05 prot_P20813 [extracellular] + pmet_HMR_0934 [cytosol] → 10-HETE [cytosol] + H2O [cytosol] + NADP+ [cytosol]. (No6), encoded by CYP2B6.
- arachidonate + H+ + NADPH + O2 → pmet_HMR_0935 in the cytosol. (arm), encoded by CYP2D6 or CYP3A5 or CYP1B1 or CYP2S1 or CYP4F12 or CYP2B6.
- 2.1786e-05 prot_P10635 [extracellular] + pmet_HMR_0935 [cytosol] → 11-HETE [cytosol] + H2O [cytosol] + NADP+ [cytosol]. (No1), encoded by CYP2D6.
- 2.1786e-05 prot_P20815 [extracellular] + pmet_HMR_0935 [cytosol] → 11-HETE [cytosol] + H2O [cytosol] + NADP+ [cytosol]. (No2), encoded by CYP3A5.
- 2.1786e-05 prot_Q16678 [extracellular] + pmet_HMR_0935 [cytosol] → 11-HETE [cytosol] + H2O [cytosol] + NADP+ [cytosol]. (No3), encoded by CYP1B1.
- 2.1786e-05 prot_Q96SQ9 [extracellular] + pmet_HMR_0935 [cytosol] → 11-HETE [cytosol] + H2O [cytosol] + NADP+ [cytosol]. (No4), encoded by CYP2S1.
- 2.1786e-05 prot_Q9HCS2 [extracellular] + pmet_HMR_0935 [cytosol] → 11-HETE [cytosol] + H2O [cytosol] + NADP+ [cytosol]. (No5), encoded by CYP4F12.
- 1.177e-05 prot_P20813 [extracellular] + pmet_HMR_0935 [cytosol] → 11-HETE [cytosol] + H2O [cytosol] + NADP+ [cytosol]. (No6), encoded by CYP2B6.
- arachidonate + H+ + NADPH + O2 → pmet_HMR_0936 in the cytosol. (arm), encoded by CYP2D6 or CYP3A5 or CYP1B1 or CYP2S1 or CYP4F12 or CYP2B6.
- 2.1786e-05 prot_P10635 [extracellular] + pmet_HMR_0936 [cytosol] → 13-HETE [cytosol] + H2O [cytosol] + NADP+ [cytosol]. (No1), encoded by CYP2D6.
- 2.1786e-05 prot_P20815 [extracellular] + pmet_HMR_0936 [cytosol] → 13-HETE [cytosol] + H2O [cytosol] + NADP+ [cytosol]. (No2), encoded by CYP3A5.
- 2.1786e-05 prot_Q16678 [extracellular] + pmet_HMR_0936 [cytosol] → 13-HETE [cytosol] + H2O [cytosol] + NADP+ [cytosol]. (No3), encoded by CYP1B1.
- 2.1786e-05 prot_Q96SQ9 [extracellular] + pmet_HMR_0936 [cytosol] → 13-HETE [cytosol] + H2O [cytosol] + NADP+ [cytosol]. (No4), encoded by CYP2S1.
- 2.1786e-05 prot_Q9HCS2 [extracellular] + pmet_HMR_0936 [cytosol] → 13-HETE [cytosol] + H2O [cytosol] + NADP+ [cytosol]. (No5), encoded by CYP4F12.
- 1.177e-05 prot_P20813 [extracellular] + pmet_HMR_0936 [cytosol] → 13-HETE [cytosol] + H2O [cytosol] + NADP+ [cytosol]. (No6), encoded by CYP2B6.
- arachidonate + H+ + NADPH + O2 → pmet_HMR_0937 in the cytosol. (arm), encoded by CYP2D6 or CYP3A5 or CYP1B1 or CYP2S1 or CYP4F12 or CYP2B6.
- 2.1786e-05 prot_P10635 [extracellular] + pmet_HMR_0937 [cytosol] → 16(R)-HETE [cytosol] + H2O [cytosol] + NADP+ [cytosol]. (No1), encoded by CYP2D6.
- 2.1786e-05 prot_P20815 [extracellular] + pmet_HMR_0937 [cytosol] → 16(R)-HETE [cytosol] + H2O [cytosol] + NADP+ [cytosol]. (No2), encoded by CYP3A5.
- 2.1786e-05 prot_Q16678 [extracellular] + pmet_HMR_0937 [cytosol] → 16(R)-HETE [cytosol] + H2O [cytosol] + NADP+ [cytosol]. (No3), encoded by CYP1B1.
- 2.1786e-05 prot_Q96SQ9 [extracellular] + pmet_HMR_0937 [cytosol] → 16(R)-HETE [cytosol] + H2O [cytosol] + NADP+ [cytosol]. (No4), encoded by CYP2S1.
- 2.1786e-05 prot_Q9HCS2 [extracellular] + pmet_HMR_0937 [cytosol] → 16(R)-HETE [cytosol] + H2O [cytosol] + NADP+ [cytosol]. (No5), encoded by CYP4F12.
- 1.177e-05 prot_P20813 [extracellular] + pmet_HMR_0937 [cytosol] → 16(R)-HETE [cytosol] + H2O [cytosol] + NADP+ [cytosol]. (No6), encoded by CYP2B6.
- arachidonate + H+ + NADPH + O2 → pmet_HMR_0938 in the cytosol. (arm), encoded by CYP2D6 or CYP3A5 or CYP1B1 or CYP2S1 or CYP4F12 or CYP2B6.
- 2.1786e-05 prot_P10635 [extracellular] + pmet_HMR_0938 [cytosol] → 17-HETE [cytosol] + H2O [cytosol] + NADP+ [cytosol]. (No1), encoded by CYP2D6.
- 2.1786e-05 prot_P20815 [extracellular] + pmet_HMR_0938 [cytosol] → 17-HETE [cytosol] + H2O [cytosol] + NADP+ [cytosol]. (No2), encoded by CYP3A5.
- 2.1786e-05 prot_Q16678 [extracellular] + pmet_HMR_0938 [cytosol] → 17-HETE [cytosol] + H2O [cytosol] + NADP+ [cytosol]. (No3), encoded by CYP1B1.
- 2.1786e-05 prot_Q96SQ9 [extracellular] + pmet_HMR_0938 [cytosol] → 17-HETE [cytosol] + H2O [cytosol] + NADP+ [cytosol]. (No4), encoded by CYP2S1.
- 2.1786e-05 prot_Q9HCS2 [extracellular] + pmet_HMR_0938 [cytosol] → 17-HETE [cytosol] + H2O [cytosol] + NADP+ [cytosol]. (No5), encoded by CYP4F12.
- 1.177e-05 prot_P20813 [extracellular] + pmet_HMR_0938 [cytosol] → 17-HETE [cytosol] + H2O [cytosol] + NADP+ [cytosol]. (No6), encoded by CYP2B6.
- arachidonate + H+ + NADPH + O2 → pmet_HMR_0939 in the cytosol. (arm), encoded by CYP2D6 or CYP3A5 or CYP1B1 or CYP2S1 or CYP4F12 or CYP2B6.
- 2.1786e-05 prot_P10635 [extracellular] + pmet_HMR_0939 [cytosol] → 18-HETE [cytosol] + H2O [cytosol] + NADP+ [cytosol]. (No1), encoded by CYP2D6.
- 2.1786e-05 prot_P20815 [extracellular] + pmet_HMR_0939 [cytosol] → 18-HETE [cytosol] + H2O [cytosol] + NADP+ [cytosol]. (No2), encoded by CYP3A5.
- 2.1786e-05 prot_Q16678 [extracellular] + pmet_HMR_0939 [cytosol] → 18-HETE [cytosol] + H2O [cytosol] + NADP+ [cytosol]. (No3), encoded by CYP1B1.
- 2.1786e-05 prot_Q96SQ9 [extracellular] + pmet_HMR_0939 [cytosol] → 18-HETE [cytosol] + H2O [cytosol] + NADP+ [cytosol]. (No4), encoded by CYP2S1.
- 2.1786e-05 prot_Q9HCS2 [extracellular] + pmet_HMR_0939 [cytosol] → 18-HETE [cytosol] + H2O [cytosol] + NADP+ [cytosol]. (No5), encoded by CYP4F12.
- 1.177e-05 prot_P20813 [extracellular] + pmet_HMR_0939 [cytosol] → 18-HETE [cytosol] + H2O [cytosol] + NADP+ [cytosol]. (No6), encoded by CYP2B6.
- arachidonate + H+ + NADPH + O2 → pmet_HMR_0940 in the cytosol. (arm), encoded by CYP2D6 or CYP3A5 or CYP1B1 or CYP2S1 or CYP4F12 or CYP2B6.
- 2.1786e-05 prot_P10635 [extracellular] + pmet_HMR_0940 [cytosol] → 19(S)-HETE [cytosol] + H2O [cytosol] + NADP+ [cytosol]. (No1), encoded by CYP2D6.
- 2.1786e-05 prot_P20815 [extracellular] + pmet_HMR_0940 [cytosol] → 19(S)-HETE [cytosol] + H2O [cytosol] + NADP+ [cytosol]. (No2), encoded by CYP3A5.
- 2.1786e-05 prot_Q16678 [extracellular] + pmet_HMR_0940 [cytosol] → 19(S)-HETE [cytosol] + H2O [cytosol] + NADP+ [cytosol]. (No3), encoded by CYP1B1.
- 2.1786e-05 prot_Q96SQ9 [extracellular] + pmet_HMR_0940 [cytosol] → 19(S)-HETE [cytosol] + H2O [cytosol] + NADP+ [cytosol]. (No4), encoded by CYP2S1.
- 2.1786e-05 prot_Q9HCS2 [extracellular] + pmet_HMR_0940 [cytosol] → 19(S)-HETE [cytosol] + H2O [cytosol] + NADP+ [cytosol]. (No5), encoded by CYP4F12.
- 1.177e-05 prot_P20813 [extracellular] + pmet_HMR_0940 [cytosol] → 19(S)-HETE [cytosol] + H2O [cytosol] + NADP+ [cytosol]. (No6), encoded by CYP2B6.
- arachidonate + H+ + NADPH + O2 → pmet_HMR_0942 in the cytosol. (arm), encoded by CYP2D6 or CYP3A5 or CYP1B1 or CYP2S1 or CYP4F12 or CYP2B6.
- 2.1786e-05 prot_P10635 [extracellular] + pmet_HMR_0942 [cytosol] → 5,6-EET [cytosol] + H2O [cytosol] + NADP+ [cytosol]. (No1), encoded by CYP2D6.
- 5,6-EET [cytosol] + H2O [cytosol] + 0.00020745 prot_P07099 [extracellular] → 5,6-DHET [cytosol]. (No1), encoded by EPHX1.
- 2.1786e-05 prot_P20815 [extracellular] + pmet_HMR_0942 [cytosol] → 5,6-EET [cytosol] + H2O [cytosol] + NADP+ [cytosol]. (No2), encoded by CYP3A5.
- 2.1786e-05 prot_Q16678 [extracellular] + pmet_HMR_0942 [cytosol] → 5,6-EET [cytosol] + H2O [cytosol] + NADP+ [cytosol]. (No3), encoded by CYP1B1.
- 2.1786e-05 prot_Q96SQ9 [extracellular] + pmet_HMR_0942 [cytosol] → 5,6-EET [cytosol] + H2O [cytosol] + NADP+ [cytosol]. (No4), encoded by CYP2S1.
- 2.1786e-05 prot_Q9HCS2 [extracellular] + pmet_HMR_0942 [cytosol] → 5,6-EET [cytosol] + H2O [cytosol] + NADP+ [cytosol]. (No5), encoded by CYP4F12.
- 1.177e-05 prot_P20813 [extracellular] + pmet_HMR_0942 [cytosol] → 5,6-EET [cytosol] + H2O [cytosol] + NADP+ [cytosol]. (No6), encoded by CYP2B6.
- arachidonate + FADH2 + O2 → pmet_HMR_0943 in the cytosol. (arm), encoded by CYP2D6 or CYP3A5 or CYP1B1 or CYP2S1 or CYP4F12 or CYP2B6.
- 2.2694e-06 prot_P10635 [extracellular] + pmet_HMR_0943 [cytosol] → 5,6-EET [cytosol] + FAD [cytosol] + H2O [cytosol]. (No1), encoded by CYP2D6.
- 2.2694e-06 prot_P20815 [extracellular] + pmet_HMR_0943 [cytosol] → 5,6-EET [cytosol] + FAD [cytosol] + H2O [cytosol]. (No2), encoded by CYP3A5.
- 2.2694e-06 prot_Q16678 [extracellular] + pmet_HMR_0943 [cytosol] → 5,6-EET [cytosol] + FAD [cytosol] + H2O [cytosol]. (No3), encoded by CYP1B1.
- 2.2694e-06 prot_Q96SQ9 [extracellular] + pmet_HMR_0943 [cytosol] → 5,6-EET [cytosol] + FAD [cytosol] + H2O [cytosol]. (No4), encoded by CYP2S1.
- 2.2694e-06 prot_Q9HCS2 [extracellular] + pmet_HMR_0943 [cytosol] → 5,6-EET [cytosol] + FAD [cytosol] + H2O [cytosol]. (No5), encoded by CYP4F12.
- 1.7147e-05 prot_P20813 [extracellular] + pmet_HMR_0943 [cytosol] → 5,6-EET [cytosol] + FAD [cytosol] + H2O [cytosol]. (No6), encoded by CYP2B6.
- arachidonate + FADH2 + O2 → pmet_HMR_0944 in the endoplasmic reticulum. (arm), encoded by CYP2D6 or CYP3A5 or CYP1B1 or CYP2S1 or CYP4F12 or CYP2B6.
- 2.2694e-06 prot_P10635 [extracellular] + pmet_HMR_0944 [endoplasmic reticulum] → 5,6-EET [endoplasmic reticulum] + FAD [endoplasmic reticulum] + H2O [endoplasmic reticulum]. (No1), encoded by CYP2D6.
- 2.2694e-06 prot_P20815 [extracellular] + pmet_HMR_0944 [endoplasmic reticulum] → 5,6-EET [endoplasmic reticulum] + FAD [endoplasmic reticulum] + H2O [endoplasmic reticulum]. (No2), encoded by CYP3A5.
- 2.2694e-06 prot_Q16678 [extracellular] + pmet_HMR_0944 [endoplasmic reticulum] → 5,6-EET [endoplasmic reticulum] + FAD [endoplasmic reticulum] + H2O [endoplasmic reticulum]. (No3), encoded by CYP1B1.
- 2.2694e-06 prot_Q96SQ9 [extracellular] + pmet_HMR_0944 [endoplasmic reticulum] → 5,6-EET [endoplasmic reticulum] + FAD [endoplasmic reticulum] + H2O [endoplasmic reticulum]. (No4), encoded by CYP2S1.
- 2.2694e-06 prot_Q9HCS2 [extracellular] + pmet_HMR_0944 [endoplasmic reticulum] → 5,6-EET [endoplasmic reticulum] + FAD [endoplasmic reticulum] + H2O [endoplasmic reticulum]. (No5), encoded by CYP4F12.
- 1.7147e-05 prot_P20813 [extracellular] + pmet_HMR_0944 [endoplasmic reticulum] → 5,6-EET [endoplasmic reticulum] + FAD [endoplasmic reticulum] + H2O [endoplasmic reticulum]. (No6), encoded by CYP2B6.
- arachidonate + H+ + NADPH + O2 → pmet_HMR_0946 in the cytosol. (arm), encoded by CYP2D6 or CYP3A5 or CYP1B1 or CYP2S1 or CYP4F12 or CYP2B6.
- 2.1786e-05 prot_P10635 [extracellular] + pmet_HMR_0946 [cytosol] → 8,9-EET [cytosol] + H2O [cytosol] + NADP+ [cytosol]. (No1), encoded by CYP2D6.
- 8,9-EET [cytosol] + H2O [cytosol] + 0.00020745 prot_P07099 [extracellular] → 8,9-DHET [cytosol]. (No1), encoded by EPHX1.
- 2.1786e-05 prot_P20815 [extracellular] + pmet_HMR_0946 [cytosol] → 8,9-EET [cytosol] + H2O [cytosol] + NADP+ [cytosol]. (No2), encoded by CYP3A5.
- 2.1786e-05 prot_Q16678 [extracellular] + pmet_HMR_0946 [cytosol] → 8,9-EET [cytosol] + H2O [cytosol] + NADP+ [cytosol]. (No3), encoded by CYP1B1.
- 2.1786e-05 prot_Q96SQ9 [extracellular] + pmet_HMR_0946 [cytosol] → 8,9-EET [cytosol] + H2O [cytosol] + NADP+ [cytosol]. (No4), encoded by CYP2S1.
- 2.1786e-05 prot_Q9HCS2 [extracellular] + pmet_HMR_0946 [cytosol] → 8,9-EET [cytosol] + H2O [cytosol] + NADP+ [cytosol]. (No5), encoded by CYP4F12.
- 1.177e-05 prot_P20813 [extracellular] + pmet_HMR_0946 [cytosol] → 8,9-EET [cytosol] + H2O [cytosol] + NADP+ [cytosol]. (No6), encoded by CYP2B6.
- arachidonate + FADH2 + O2 → pmet_HMR_0947 in the cytosol. (arm), encoded by CYP2D6 or CYP3A5 or CYP1B1 or CYP2S1 or CYP4F12 or CYP2B6.
- 2.2694e-06 prot_P10635 [extracellular] + pmet_HMR_0947 [cytosol] → 8,9-EET [cytosol] + FAD [cytosol] + H2O [cytosol]. (No1), encoded by CYP2D6.
- 2.2694e-06 prot_P20815 [extracellular] + pmet_HMR_0947 [cytosol] → 8,9-EET [cytosol] + FAD [cytosol] + H2O [cytosol]. (No2), encoded by CYP3A5.
- 2.2694e-06 prot_Q16678 [extracellular] + pmet_HMR_0947 [cytosol] → 8,9-EET [cytosol] + FAD [cytosol] + H2O [cytosol]. (No3), encoded by CYP1B1.
- 2.2694e-06 prot_Q96SQ9 [extracellular] + pmet_HMR_0947 [cytosol] → 8,9-EET [cytosol] + FAD [cytosol] + H2O [cytosol]. (No4), encoded by CYP2S1.
- 2.2694e-06 prot_Q9HCS2 [extracellular] + pmet_HMR_0947 [cytosol] → 8,9-EET [cytosol] + FAD [cytosol] + H2O [cytosol]. (No5), encoded by CYP4F12.
- 1.7147e-05 prot_P20813 [extracellular] + pmet_HMR_0947 [cytosol] → 8,9-EET [cytosol] + FAD [cytosol] + H2O [cytosol]. (No6), encoded by CYP2B6.
- arachidonate + FADH2 + O2 → pmet_HMR_0948 in the endoplasmic reticulum. (arm), encoded by CYP2D6 or CYP3A5 or CYP1B1 or CYP2S1 or CYP4F12 or CYP2B6.
- 2.2694e-06 prot_P10635 [extracellular] + pmet_HMR_0948 [endoplasmic reticulum] → 8,9-EET [endoplasmic reticulum] + FAD [endoplasmic reticulum] + H2O [endoplasmic reticulum]. (No1), encoded by CYP2D6.
- 2.2694e-06 prot_P20815 [extracellular] + pmet_HMR_0948 [endoplasmic reticulum] → 8,9-EET [endoplasmic reticulum] + FAD [endoplasmic reticulum] + H2O [endoplasmic reticulum]. (No2), encoded by CYP3A5.
- 2.2694e-06 prot_Q16678 [extracellular] + pmet_HMR_0948 [endoplasmic reticulum] → 8,9-EET [endoplasmic reticulum] + FAD [endoplasmic reticulum] + H2O [endoplasmic reticulum]. (No3), encoded by CYP1B1.
- 2.2694e-06 prot_Q96SQ9 [extracellular] + pmet_HMR_0948 [endoplasmic reticulum] → 8,9-EET [endoplasmic reticulum] + FAD [endoplasmic reticulum] + H2O [endoplasmic reticulum]. (No4), encoded by CYP2S1.
- 2.2694e-06 prot_Q9HCS2 [extracellular] + pmet_HMR_0948 [endoplasmic reticulum] → 8,9-EET [endoplasmic reticulum] + FAD [endoplasmic reticulum] + H2O [endoplasmic reticulum]. (No5), encoded by CYP4F12.
- 1.7147e-05 prot_P20813 [extracellular] + pmet_HMR_0948 [endoplasmic reticulum] → 8,9-EET [endoplasmic reticulum] + FAD [endoplasmic reticulum] + H2O [endoplasmic reticulum]. (No6), encoded by CYP2B6.
- arachidonate + H+ + NADPH + O2 → pmet_HMR_0950 in the cytosol. (arm), encoded by CYP2D6 or CYP3A5 or CYP1B1 or CYP2S1 or CYP4F12 or CYP2B6.
- 2.1786e-05 prot_P10635 [extracellular] + pmet_HMR_0950 [cytosol] → 11,12-EET [cytosol] + H2O [cytosol] + NADP+ [cytosol]. (No1), encoded by CYP2D6.
- 11,12-EET [cytosol] + H2O [cytosol] + 0.00020745 prot_P07099 [extracellular] → 11,12-DHET [cytosol]. (No1), encoded by EPHX1.
- 11,12-EET + ATP + CoA + 2 H2O + NAD+ + O2 → pmet_HMR_1065 in the cytosol. (arm), encoded by ACAA1 or HSD17B10 or HADHA or ACOX3 or ACOT7 or ACOT8 or ACOT2 or ECHS1 or SLC27A1 or HSD17B4 or HADHB or HADH or SLC27A2 or SLC27A3 or AASDH or ACOX1 or ACSF2 or SLC27A4 or ACAA2 or ACSF3 or ACOT1 or AMACR.
- 1.8769e-05 prot_P09110 [extracellular] + pmet_HMR_1065 [cytosol] → 9,10-epoxy-(6Z,12Z)-octadecadienoic acid [cytosol] + acetyl-CoA [cytosol] + AMP [cytosol] + H2O2 [cytosol] + NADH [cytosol] + PPi [cytosol]. (No1), encoded by ACAA1.
- 9,10-epoxy-(6Z,12Z)-octadecadienoic acid + ATP + CoA + 2 H2O + NAD+ + O2 → pmet_HMR_1066 in the cytosol. (arm), encoded by ACAA1 or HSD17B10 or HADHA or ACOX3 or ACOT7 or ACOT8 or ACOT2 or ECHS1 or SLC27A1 or HSD17B4 or HADHB or HADH or SLC27A2 or SLC27A3 or AASDH or ACOX1 or ACSF2 or SLC27A4 or ACAA2 or ACSF3 or ACOT1 or AMACR.
- 1.8769e-05 prot_P09110 [extracellular] + pmet_HMR_1066 [cytosol] → 7,8-epoxy-(4Z,10Z)-hexadecadienoic acid [cytosol] + acetyl-CoA [cytosol] + AMP [cytosol] + 2 H+ [cytosol] + H2O2 [cytosol] + NADH [cytosol] + PPi [cytosol]. (No1), encoded by ACAA1.
- 7,8-epoxy-(4Z,10Z)-hexadecadienoic acid + ATP + CoA + 2 H2O + NAD+ + O2 → pmet_HMR_1067 in the cytosol. (arm), encoded by ACAA1 or HSD17B10 or HADHA or ACOX3 or ACOT7 or ACOT8 or ACOT2 or ECHS1 or SLC27A1 or HSD17B4 or HADHB or HADH or SLC27A2 or SLC27A3 or AASDH or ACOX1 or ACSF2 or SLC27A4 or ACAA2 or ACSF3 or ACOT1 or AMACR.
- 1.8769e-05 prot_P09110 [extracellular] + pmet_HMR_1067 [cytosol] → 5,6-epoxy-(8Z)-tetradecenoic acid [cytosol] + acetyl-CoA [cytosol] + AMP [cytosol] + H2O2 [cytosol] + NADH [cytosol] + PPi [cytosol]. (No1), encoded by ACAA1.
- 1.5288e-07 prot_Q99714 [extracellular] + pmet_HMR_1067 [cytosol] → 5,6-epoxy-(8Z)-tetradecenoic acid [cytosol] + acetyl-CoA [cytosol] + AMP [cytosol] + H2O2 [cytosol] + NADH [cytosol] + PPi [cytosol]. (No2), encoded by HSD17B10.
- 2.3837e-06 prot_P40939 [extracellular] + pmet_HMR_1067 [cytosol] → 5,6-epoxy-(8Z)-tetradecenoic acid [cytosol] + acetyl-CoA [cytosol] + AMP [cytosol] + H2O2 [cytosol] + NADH [cytosol] + PPi [cytosol]. (No3), encoded by HADHA.
- 12.8601 prot_O15254 [extracellular] + pmet_HMR_1067 [cytosol] → 5,6-epoxy-(8Z)-tetradecenoic acid [cytosol] + acetyl-CoA [cytosol] + AMP [cytosol] + H2O2 [cytosol] + NADH [cytosol] + PPi [cytosol]. (No4), encoded by ACOX3.
- 8.4175e-07 prot_O00154 [extracellular] + pmet_HMR_1067 [cytosol] → 5,6-epoxy-(8Z)-tetradecenoic acid [cytosol] + acetyl-CoA [cytosol] + AMP [cytosol] + H2O2 [cytosol] + NADH [cytosol] + PPi [cytosol]. (No5), encoded by ACOT7.
- 1.5964e-07 prot_O14734 [extracellular] + pmet_HMR_1067 [cytosol] → 5,6-epoxy-(8Z)-tetradecenoic acid [cytosol] + acetyl-CoA [cytosol] + AMP [cytosol] + H2O2 [cytosol] + NADH [cytosol] + PPi [cytosol]. (No6), encoded by ACOT8.
- 8.4175e-07 prot_P49753 [extracellular] + pmet_HMR_1067 [cytosol] → 5,6-epoxy-(8Z)-tetradecenoic acid [cytosol] + acetyl-CoA [cytosol] + AMP [cytosol] + H2O2 [cytosol] + NADH [cytosol] + PPi [cytosol]. (No7), encoded by ACOT2.
- 4.9017e-08 prot_P30084 [extracellular] + pmet_HMR_1067 [cytosol] → 5,6-epoxy-(8Z)-tetradecenoic acid [cytosol] + acetyl-CoA [cytosol] + AMP [cytosol] + H2O2 [cytosol] + NADH [cytosol] + PPi [cytosol]. (No8), encoded by ECHS1.
- 4.6296e-05 prot_Q6PCB7 [extracellular] + pmet_HMR_1067 [cytosol] → 5,6-epoxy-(8Z)-tetradecenoic acid [cytosol] + acetyl-CoA [cytosol] + AMP [cytosol] + H2O2 [cytosol] + NADH [cytosol] + PPi [cytosol]. (No9), encoded by SLC27A1.
- 1.4172e-06 prot_P51659 [extracellular] + pmet_HMR_1067 [cytosol] → 5,6-epoxy-(8Z)-tetradecenoic acid [cytosol] + acetyl-CoA [cytosol] + AMP [cytosol] + H2O2 [cytosol] + NADH [cytosol] + PPi [cytosol]. (No10), encoded by HSD17B4.
- 1.8769e-05 prot_P55084 [extracellular] + pmet_HMR_1067 [cytosol] → 5,6-epoxy-(8Z)-tetradecenoic acid [cytosol] + acetyl-CoA [cytosol] + AMP [cytosol] + H2O2 [cytosol] + NADH [cytosol] + PPi [cytosol]. (No11), encoded by HADHB.
- 1.5288e-07 prot_Q16836 [extracellular] + pmet_HMR_1067 [cytosol] → 5,6-epoxy-(8Z)-tetradecenoic acid [cytosol] + acetyl-CoA [cytosol] + AMP [cytosol] + H2O2 [cytosol] + NADH [cytosol] + PPi [cytosol]. (No12), encoded by HADH.
- 0.0095785 prot_O14975 [extracellular] + pmet_HMR_1067 [cytosol] → 5,6-epoxy-(8Z)-tetradecenoic acid [cytosol] + acetyl-CoA [cytosol] + AMP [cytosol] + H2O2 [cytosol] + NADH [cytosol] + PPi [cytosol]. (No13), encoded by SLC27A2.
- 4.6296e-05 prot_Q5K4L6 [extracellular] + pmet_HMR_1067 [cytosol] → 5,6-epoxy-(8Z)-tetradecenoic acid [cytosol] + acetyl-CoA [cytosol] + AMP [cytosol] + H2O2 [cytosol] + NADH [cytosol] + PPi [cytosol]. (No14), encoded by SLC27A3.
- 4.6296e-05 prot_Q4L235 [extracellular] + pmet_HMR_1067 [cytosol] → 5,6-epoxy-(8Z)-tetradecenoic acid [cytosol] + acetyl-CoA [cytosol] + AMP [cytosol] + H2O2 [cytosol] + NADH [cytosol] + PPi [cytosol]. (No15), encoded by AASDH.
- 12.8601 prot_Q15067 [extracellular] + pmet_HMR_1067 [cytosol] → 5,6-epoxy-(8Z)-tetradecenoic acid [cytosol] + acetyl-CoA [cytosol] + AMP [cytosol] + H2O2 [cytosol] + NADH [cytosol] + PPi [cytosol]. (No16), encoded by ACOX1.
- 4.6296e-05 prot_Q96CM8 [extracellular] + pmet_HMR_1067 [cytosol] → 5,6-epoxy-(8Z)-tetradecenoic acid [cytosol] + acetyl-CoA [cytosol] + AMP [cytosol] + H2O2 [cytosol] + NADH [cytosol] + PPi [cytosol]. (No17), encoded by ACSF2.
- 4.6296e-05 prot_Q6P1M0 [extracellular] + pmet_HMR_1067 [cytosol] → 5,6-epoxy-(8Z)-tetradecenoic acid [cytosol] + acetyl-CoA [cytosol] + AMP [cytosol] + H2O2 [cytosol] + NADH [cytosol] + PPi [cytosol]. (No18), encoded by SLC27A4.
- 1.8769e-05 prot_P42765 [extracellular] + pmet_HMR_1067 [cytosol] → 5,6-epoxy-(8Z)-tetradecenoic acid [cytosol] + acetyl-CoA [cytosol] + AMP [cytosol] + H2O2 [cytosol] + NADH [cytosol] + PPi [cytosol]. (No19), encoded by ACAA2.
- 4.6296e-05 prot_Q4G176 [extracellular] + pmet_HMR_1067 [cytosol] → 5,6-epoxy-(8Z)-tetradecenoic acid [cytosol] + acetyl-CoA [cytosol] + AMP [cytosol] + H2O2 [cytosol] + NADH [cytosol] + PPi [cytosol]. (No20), encoded by ACSF3.
- 8.4175e-07 prot_Q86TX2 [extracellular] + pmet_HMR_1067 [cytosol] → 5,6-epoxy-(8Z)-tetradecenoic acid [cytosol] + acetyl-CoA [cytosol] + AMP [cytosol] + H2O2 [cytosol] + NADH [cytosol] + PPi [cytosol]. (No21), encoded by ACOT1.
- 4.5612e-06 prot_Q9UHK6 [extracellular] + pmet_HMR_1067 [cytosol] → 5,6-epoxy-(8Z)-tetradecenoic acid [cytosol] + acetyl-CoA [cytosol] + AMP [cytosol] + H2O2 [cytosol] + NADH [cytosol] + PPi [cytosol]. (No22), encoded by AMACR.
- 1.5288e-07 prot_Q99714 [extracellular] + pmet_HMR_1066 [cytosol] → 7,8-epoxy-(4Z,10Z)-hexadecadienoic acid [cytosol] + acetyl-CoA [cytosol] + AMP [cytosol] + 2 H+ [cytosol] + H2O2 [cytosol] + NADH [cytosol] + PPi [cytosol]. (No2), encoded by HSD17B10.
- 2.3837e-06 prot_P40939 [extracellular] + pmet_HMR_1066 [cytosol] → 7,8-epoxy-(4Z,10Z)-hexadecadienoic acid [cytosol] + acetyl-CoA [cytosol] + AMP [cytosol] + 2 H+ [cytosol] + H2O2 [cytosol] + NADH [cytosol] + PPi [cytosol]. (No3), encoded by HADHA.
- 12.8601 prot_O15254 [extracellular] + pmet_HMR_1066 [cytosol] → 7,8-epoxy-(4Z,10Z)-hexadecadienoic acid [cytosol] + acetyl-CoA [cytosol] + AMP [cytosol] + 2 H+ [cytosol] + H2O2 [cytosol] + NADH [cytosol] + PPi [cytosol]. (No4), encoded by ACOX3.
- 8.4175e-07 prot_O00154 [extracellular] + pmet_HMR_1066 [cytosol] → 7,8-epoxy-(4Z,10Z)-hexadecadienoic acid [cytosol] + acetyl-CoA [cytosol] + AMP [cytosol] + 2 H+ [cytosol] + H2O2 [cytosol] + NADH [cytosol] + PPi [cytosol]. (No5), encoded by ACOT7.
- 1.5964e-07 prot_O14734 [extracellular] + pmet_HMR_1066 [cytosol] → 7,8-epoxy-(4Z,10Z)-hexadecadienoic acid [cytosol] + acetyl-CoA [cytosol] + AMP [cytosol] + 2 H+ [cytosol] + H2O2 [cytosol] + NADH [cytosol] + PPi [cytosol]. (No6), encoded by ACOT8.
- 8.4175e-07 prot_P49753 [extracellular] + pmet_HMR_1066 [cytosol] → 7,8-epoxy-(4Z,10Z)-hexadecadienoic acid [cytosol] + acetyl-CoA [cytosol] + AMP [cytosol] + 2 H+ [cytosol] + H2O2 [cytosol] + NADH [cytosol] + PPi [cytosol]. (No7), encoded by ACOT2.
- 4.9017e-08 prot_P30084 [extracellular] + pmet_HMR_1066 [cytosol] → 7,8-epoxy-(4Z,10Z)-hexadecadienoic acid [cytosol] + acetyl-CoA [cytosol] + AMP [cytosol] + 2 H+ [cytosol] + H2O2 [cytosol] + NADH [cytosol] + PPi [cytosol]. (No8), encoded by ECHS1.
- 4.6296e-05 prot_Q6PCB7 [extracellular] + pmet_HMR_1066 [cytosol] → 7,8-epoxy-(4Z,10Z)-hexadecadienoic acid [cytosol] + acetyl-CoA [cytosol] + AMP [cytosol] + 2 H+ [cytosol] + H2O2 [cytosol] + NADH [cytosol] + PPi [cytosol]. (No9), encoded by SLC27A1.
- 1.4172e-06 prot_P51659 [extracellular] + pmet_HMR_1066 [cytosol] → 7,8-epoxy-(4Z,10Z)-hexadecadienoic acid [cytosol] + acetyl-CoA [cytosol] + AMP [cytosol] + 2 H+ [cytosol] + H2O2 [cytosol] + NADH [cytosol] + PPi [cytosol]. (No10), encoded by HSD17B4.
- 1.8769e-05 prot_P55084 [extracellular] + pmet_HMR_1066 [cytosol] → 7,8-epoxy-(4Z,10Z)-hexadecadienoic acid [cytosol] + acetyl-CoA [cytosol] + AMP [cytosol] + 2 H+ [cytosol] + H2O2 [cytosol] + NADH [cytosol] + PPi [cytosol]. (No11), encoded by HADHB.
- 1.5288e-07 prot_Q16836 [extracellular] + pmet_HMR_1066 [cytosol] → 7,8-epoxy-(4Z,10Z)-hexadecadienoic acid [cytosol] + acetyl-CoA [cytosol] + AMP [cytosol] + 2 H+ [cytosol] + H2O2 [cytosol] + NADH [cytosol] + PPi [cytosol]. (No12), encoded by HADH.
- 0.0095785 prot_O14975 [extracellular] + pmet_HMR_1066 [cytosol] → 7,8-epoxy-(4Z,10Z)-hexadecadienoic acid [cytosol] + acetyl-CoA [cytosol] + AMP [cytosol] + 2 H+ [cytosol] + H2O2 [cytosol] + NADH [cytosol] + PPi [cytosol]. (No13), encoded by SLC27A2.
- 4.6296e-05 prot_Q5K4L6 [extracellular] + pmet_HMR_1066 [cytosol] → 7,8-epoxy-(4Z,10Z)-hexadecadienoic acid [cytosol] + acetyl-CoA [cytosol] + AMP [cytosol] + 2 H+ [cytosol] + H2O2 [cytosol] + NADH [cytosol] + PPi [cytosol]. (No14), encoded by SLC27A3.
- 4.6296e-05 prot_Q4L235 [extracellular] + pmet_HMR_1066 [cytosol] → 7,8-epoxy-(4Z,10Z)-hexadecadienoic acid [cytosol] + acetyl-CoA [cytosol] + AMP [cytosol] + 2 H+ [cytosol] + H2O2 [cytosol] + NADH [cytosol] + PPi [cytosol]. (No15), encoded by AASDH.
- 12.8601 prot_Q15067 [extracellular] + pmet_HMR_1066 [cytosol] → 7,8-epoxy-(4Z,10Z)-hexadecadienoic acid [cytosol] + acetyl-CoA [cytosol] + AMP [cytosol] + 2 H+ [cytosol] + H2O2 [cytosol] + NADH [cytosol] + PPi [cytosol]. (No16), encoded by ACOX1.
- 4.6296e-05 prot_Q96CM8 [extracellular] + pmet_HMR_1066 [cytosol] → 7,8-epoxy-(4Z,10Z)-hexadecadienoic acid [cytosol] + acetyl-CoA [cytosol] + AMP [cytosol] + 2 H+ [cytosol] + H2O2 [cytosol] + NADH [cytosol] + PPi [cytosol]. (No17), encoded by ACSF2.
- 4.6296e-05 prot_Q6P1M0 [extracellular] + pmet_HMR_1066 [cytosol] → 7,8-epoxy-(4Z,10Z)-hexadecadienoic acid [cytosol] + acetyl-CoA [cytosol] + AMP [cytosol] + 2 H+ [cytosol] + H2O2 [cytosol] + NADH [cytosol] + PPi [cytosol]. (No18), encoded by SLC27A4.
- 1.8769e-05 prot_P42765 [extracellular] + pmet_HMR_1066 [cytosol] → 7,8-epoxy-(4Z,10Z)-hexadecadienoic acid [cytosol] + acetyl-CoA [cytosol] + AMP [cytosol] + 2 H+ [cytosol] + H2O2 [cytosol] + NADH [cytosol] + PPi [cytosol]. (No19), encoded by ACAA2.
- 4.6296e-05 prot_Q4G176 [extracellular] + pmet_HMR_1066 [cytosol] → 7,8-epoxy-(4Z,10Z)-hexadecadienoic acid [cytosol] + acetyl-CoA [cytosol] + AMP [cytosol] + 2 H+ [cytosol] + H2O2 [cytosol] + NADH [cytosol] + PPi [cytosol]. (No20), encoded by ACSF3.
- 8.4175e-07 prot_Q86TX2 [extracellular] + pmet_HMR_1066 [cytosol] → 7,8-epoxy-(4Z,10Z)-hexadecadienoic acid [cytosol] + acetyl-CoA [cytosol] + AMP [cytosol] + 2 H+ [cytosol] + H2O2 [cytosol] + NADH [cytosol] + PPi [cytosol]. (No21), encoded by ACOT1.
- 4.5612e-06 prot_Q9UHK6 [extracellular] + pmet_HMR_1066 [cytosol] → 7,8-epoxy-(4Z,10Z)-hexadecadienoic acid [cytosol] + acetyl-CoA [cytosol] + AMP [cytosol] + 2 H+ [cytosol] + H2O2 [cytosol] + NADH [cytosol] + PPi [cytosol]. (No22), encoded by AMACR.
- 1.5288e-07 prot_Q99714 [extracellular] + pmet_HMR_1065 [cytosol] → 9,10-epoxy-(6Z,12Z)-octadecadienoic acid [cytosol] + acetyl-CoA [cytosol] + AMP [cytosol] + H2O2 [cytosol] + NADH [cytosol] + PPi [cytosol]. (No2), encoded by HSD17B10.
- 2.3837e-06 prot_P40939 [extracellular] + pmet_HMR_1065 [cytosol] → 9,10-epoxy-(6Z,12Z)-octadecadienoic acid [cytosol] + acetyl-CoA [cytosol] + AMP [cytosol] + H2O2 [cytosol] + NADH [cytosol] + PPi [cytosol]. (No3), encoded by HADHA.
- 12.8601 prot_O15254 [extracellular] + pmet_HMR_1065 [cytosol] → 9,10-epoxy-(6Z,12Z)-octadecadienoic acid [cytosol] + acetyl-CoA [cytosol] + AMP [cytosol] + H2O2 [cytosol] + NADH [cytosol] + PPi [cytosol]. (No4), encoded by ACOX3.
- 8.4175e-07 prot_O00154 [extracellular] + pmet_HMR_1065 [cytosol] → 9,10-epoxy-(6Z,12Z)-octadecadienoic acid [cytosol] + acetyl-CoA [cytosol] + AMP [cytosol] + H2O2 [cytosol] + NADH [cytosol] + PPi [cytosol]. (No5), encoded by ACOT7.
- pmet_HMR_1065 [cytosol] + 1.5964e-07 prot_O14734 [extracellular] → 9,10-epoxy-(6Z,12Z)-octadecadienoic acid [cytosol] + acetyl-CoA [cytosol] + AMP [cytosol] + H2O2 [cytosol] + NADH [cytosol] + PPi [cytosol]. (No6), encoded by ACOT8.
- 8.4175e-07 prot_P49753 [extracellular] + pmet_HMR_1065 [cytosol] → 9,10-epoxy-(6Z,12Z)-octadecadienoic acid [cytosol] + acetyl-CoA [cytosol] + AMP [cytosol] + H2O2 [cytosol] + NADH [cytosol] + PPi [cytosol]. (No7), encoded by ACOT2.
- 4.9017e-08 prot_P30084 [extracellular] + pmet_HMR_1065 [cytosol] → 9,10-epoxy-(6Z,12Z)-octadecadienoic acid [cytosol] + acetyl-CoA [cytosol] + AMP [cytosol] + H2O2 [cytosol] + NADH [cytosol] + PPi [cytosol]. (No8), encoded by ECHS1.
- pmet_HMR_1065 [cytosol] + 4.6296e-05 prot_Q6PCB7 [extracellular] → 9,10-epoxy-(6Z,12Z)-octadecadienoic acid [cytosol] + acetyl-CoA [cytosol] + AMP [cytosol] + H2O2 [cytosol] + NADH [cytosol] + PPi [cytosol]. (No9), encoded by SLC27A1.